ccme_p (ZOROLOLO/Chroococcidiopsis_GEM): UDP-alpha-D-galactose biosynthesis
Organism: an organism or community that the file does not name
3 reactions and 1 gene.

1. UDPglucose 4-epimerase (rxn00214_c0), EC 5.1.3.2
   UDP-glucose <-> UDP-galactose  (cytosol)
   Genes: NZ_CP083761_1_2791
   MetaNetX MNXR105057

2. UDP-N-acetyl-D-glucosamine 4-epimerase (rxn00295_c0), EC 5.1.3.2
   UDP-N-acetylglucosamine <-> UDP-N-acetyl-D-galactosamine  (cytosol)
   Genes: NZ_CP083761_1_2791
   KEGG R00418; MetaNetX MNXR105027

3. dTDPglucose 4-epimerase (rxn02138_c0), EC 5.1.3.2
   dTDPglucose <-> dTDP-galactose  (cytosol)
   Genes: NZ_CP083761_1_2791
   KEGG R02984; MetaNetX MNXR107867